Glutathione metabolism in Dehalobacter sp. CF
Subsystem of Path2Models BMID000000142800, a genome-scale metabolic model of Dehalobacter sp. CF. It holds 4 reactions and 2 genes.
The model assigns no subsystems; reactions are grouped by the KEGG pathway of their KEGG reaction, so a group may be only a fragment of its pathway. Arrows are two-way because the pipeline did not curate directions.

- H(+) + 5'-S-methyl-5'-thioadenosine + spermine(4+) ⇌ spermidine(3+) + S-adenosylmethioninaminium in the intracellular. S-adenosylmethioninamine:spermidine 3-aminopropyltransferase (EC 2.5.1.16, 2.5.1.22), encoded by DCF50_p2005.
- H(+) + spermidine(3+) + 5'-S-methyl-5'-thioadenosine ⇌ putrescine + S-adenosylmethioninaminium in the intracellular. S-adenosylmethioninamine:putrescine 3-aminopropyltransferase (EC 2.5.1.16), encoded by DCF50_p2005.
- H(+) + 5'-S-methyl-5'-thioadenosine + aminopropylcadaverine ⇌ S-adenosylmethioninaminium + cadaverine in the intracellular. S-adenosylmethioninamine:cadaverine 3-aminopropyltransferase (EC 2.5.1.16), encoded by DCF50_p2005.
- CO(2) + 2-oxoglutarate + NADPH ⇌ NADP(+) + isocitrate(3-) in the intracellular. Isocitrate:NADP+ oxidoreductase (decarboxylating) (EC 1.1.1.42), encoded by DCF50_p1096.

Genes: DCF50_p2005, DCF50_p1096